One subsystem of output_orthofinder_from_LF82 (PaulineGHG/aucomana), a genome-scale metabolic model of an organism or community that the file does not name: 5 reactions and 7 genes.

1. Diacylglycerol kinase
   ATP + a 1,2-diacyl-sn-glycerol -> H+ + a 1,2-diacyl-sn-glycerol 3-phosphate + ADP  (cytosol)
   Genes: SF4163

2. Phosphatidate cytidylyltransferase
   H+ + CTP + a 1,2-diacyl-sn-glycerol 3-phosphate -> a CDP-diacylglycerol + diphosphate  (cytosol)
   Genes: SF0165

3. CDP-diacylglycerol--glycerol-3-phosphate 3-phosphatidyltransferase
   a CDP-diacylglycerol + sn-glycerol 3-phosphate -> CMP + 1-(3-sn-phosphatidyl)-sn-glycerol 3-phosphate + H+  (cytosol)
   Genes: SF1955

4. Phosphatidylglycerophosphatase B
   1-(3-sn-phosphatidyl)-sn-glycerol 3-phosphate + H2O -> an L-1-phosphatidyl-sn-glycerol + phosphate  (cytosol)
   Genes: (SF0355) or (SF1282)

5. UTP--glucose-1-phosphate uridylyltransferase
   α-D-glucopyranose 1-phosphate + H+ + UTP <-> UDP-α-D-glucose + diphosphate  (cytosol)
   Genes: (SF2105) or (SF1236)

Subsystem: type I lipoteichoic acid biosynthesis (S. aureus)